Reactions with no subsystem in an organism or community that the file does not name
Subsystem of AspWSBS2006 (maureencarey/paradigm), a genome-scale metabolic model of an organism or community that the file does not name. It holds 37 reactions and 17 genes.

1. DsbD reductase (DSBDR)
   Fused thiol:disulfide interchange protein (oxidized) + Reduced thioredoxin => Fused thiol:disulfide interchange protein (reduced) + Oxidized thioredoxin  (cytosol)
   Genes: A8A55_0301-t41_1-p1

2. Inorganic pyrophosphatase (IDPmc)
   H2O + Diphosphate => 2 Phosphate  (cytosol)
   Genes: A8A55_1064-t41_1-p1

3. Fructose-bisphosphate aldolase (FBAhc)
   Beta-D-Fructose 1,6-bisphosphate => Dihydroxyacetone phosphate + Glyceraldehyde 3-phosphate  (cytosol)
   Genes: A8A55_0693-t41_1-p1

4. Sedoheptulose 1,7-bisphosphate D-glyceraldehyde-3-phosphate-lyase (FBA3hic)
   Dihydroxyacetone phosphate + D-Erythrose 4-phosphate => Sedoheptulose 1,7-bisphosphate  (cytosol)
   Genes: A8A55_0693-t41_1-p1

5. Phosphatidylserine decarboxylase  yeast specific  Golgi (PSERDg_SCc)
   H+ + 0.01 Phosphatidylserine yeast specific => CO2 + 0.01 Phosphatidylethanolamine yeast specific  (cytosol)
   Genes: A8A55_0181-t41_1-p1

6. Glycolipid 1 2 alpha D mannosyltransferase  Golgi apparatus (G12MT1gc)
   GDP-D-mannose + alpha D mannosyl 2 beta D mannosyl diacetylchitobiosyldiphosphodolichol => GDP + H+ + alpha D mannosyl 3 beta D mannosyl diacetylchitodiphosphodolichol  (cytosol)
   Genes: A8A55_0483-t41_1-p1

7. Glycolipid 1 2 alpha D mannosyltransferase  Golgi apparatus (G12MT2gc)
   GDP-D-mannose + alpha D mannosyl 3 beta D mannosyl diacetylchitodiphosphodolichol => GDP + H+ + alpha D Mannosyl 4 beta D mannosyl diacetylchitobiosyldiphosphodolichol  (cytosol)
   Genes: A8A55_0483-t41_1-p1

8. Transketolase 2 (TKT2hc)
   D-Erythrose 4-phosphate + D-Xylulose 5-phosphate => Beta-D-Fructose 6-phosphate + Glyceraldehyde 3-phosphate  (cytosol)
   Genes: A8A55_0025-t41_1-p1

9. Phosphoglycerate kinase, chloroplast (PGKhc)
   3-Phospho-D-glyceroyl phosphate + ADP => 3-Phospho-D-glycerate + ATP  (cytosol)
   Genes: A8A55_0453-t41_1-p1

10. Deoxyhypusine synthase  cytosolicmitochondrial (DXHPScmc)
   H2O + Ubiquinone 6 + Spermidine => 1 3 Diaminopropane + 4-Aminobutanal + Ubiquinol 6  (cytosol)
   Genes: A8A55_1411-t41_1-p1

11. Heme O monooxygenase  mitochondrial (HEMEOMOmc)
   Heme O C49H56FeN4O5 + Nicotinamide adenine dinucleotide - reduced + O2 => H2O + Heme A C49H55FeN4O6 + Nicotinamide adenine dinucleotide  (cytosol)
   Genes: A8A55_0333-t41_1-p1 and A8A55_1990-t41_1-p1

12. Phosphatidylserine decarboxylase  yeast specific  vacuolar (PSERDv_SCc)
   H+ + 0.01 Phosphatidylserine yeast specific => CO2 + 0.01 Phosphatidylethanolamine yeast specific  (cytosol)
   Genes: A8A55_0181-t41_1-p1

13. ATP:dGDP phosphotransferase, mitochondria (ATDGDmc)
   ATP + DGDP + H+ => ADP + DGTP  (cytosol)
   Genes: A8A55_1437-t41_1-p1

14. 3-Hydroxy-2-methylpropanoate:NAD+ oxidoreductase (HMNOc)
   (S)-3-Hydroxyisobutyrate + Nicotinamide adenine dinucleotide => H+ + (S)-Methylmalonate semialdehyde + Nicotinamide adenine dinucleotide - reduced  (cytosol)
   Genes: A8A55_2666-t41_1-p1

15. Inorganic diphosphatase (IDPhc)
   H2O + Diphosphate => 2 Phosphate  (cytosol)
   Genes: A8A55_1064-t41_1-p1

16. OHPHM6n (OHPHM6nc)
   2-Octaprenyl-6-hydroxyphenol (5 repeating units) + S-Adenosyl-L-methionine => 2-Octaprenyl-6-methoxyphenol (5 repeating units) + S-Adenosyl-L-homocysteine + H+  (cytosol)
   Genes: A8A55_3012-t41_1-p1

17. Dolichyl phosphate mannose  protein mannosyltransferase  endoplasmic reticular (DOLPMMerc)
   Dolichyl phosphate D mannose => Dolichol phosphate C15H27O4P + H+ + Mannan  (cytosol)
   Genes: (A8A55_1688-t41_1-p1 and A8A55_1688-t41_1-p1) or A8A55_1555-t41_1-p1 or A8A55_1688-t41_1-p1

18. ATP:GDP phosphotransferase, mitochondria (ATGDmc)
   ATP + GDP + H+ => ADP + GTP  (cytosol)
   Genes: A8A55_1437-t41_1-p1

19. O-acetyl-L-homoserine acetate-lyase (AHALc)
   O Acetyl L homoserine + Reduced thioredoxin + Thiosulfate => Acetate + H+ + L-Homocysteine + Sulfite + Oxidized thioredoxin  (cytosol)
   Genes: A8A55_1489-t41_1-p1

20. Fructose-bisphosphate aldolase, flagellar (FBAfc)
   Beta-D-Fructose 1,6-bisphosphate => Dihydroxyacetone phosphate + Glyceraldehyde 3-phosphate  (cytosol)
   Genes: A8A55_0693-t41_1-p1

21. Fructose-bisphosphate aldolase, mitochondria (FBAmc)
   Beta-D-Fructose 1,6-bisphosphate => Dihydroxyacetone phosphate + Glyceraldehyde 3-phosphate  (cytosol)
   Genes: A8A55_0693-t41_1-p1

22. protein aggregate reaction for biomass (protein_biomass)
   0.1364 L-Alanyl-tRNA(Ala) + 0.1349 L-Arginyl-tRNA(Arg) + 0.6245 L-Asparaginyl-tRNA(Asn) + 0.2994 L-Aspartyl-tRNA(Asp) + 0.0674 L-Cysteinyl-tRNA(Cys) + 0.1 N Formylmethionyl tRNA + 0.1353 L-Glutaminyl-tRNA(Gln) + 0.3505 L-Glutamyl-tRNA(Glu) + 0.1827 Glycyl-tRNA(Gly) + 0.1063 L-Histidyl-tRNA(His) + 0.3566 L-Isoleucyl-tRNA(Ile) + 0.3405 L-Leucyl-tRNA(Leu) + 0.5124 L-Lysine-tRNA (Lys) + 0.1019 L-Methionyl-tRNA (Met) + 0.1823 L-Phenylalanyl-tRNA(Phe) + 0.1085 L-Prolyl-tRNA(Pro) + 0.3055 L Seryl tRNA Ser + 0.2045 L-Threonyl-tRNA(Thr) + 0.02095 L-Tryptophanyl-tRNA(Trp) + 0.1379 L-Tyrosyl-tRNA(Tyr) + 0.203 L-Valyl-tRNA(Val) => protein  (cytosol)

23. dgl_prod2
   1 2 Diacyl sn glycerol didodecanoyl n C120 => diacyl - phosphatidylglycerol (total)  (cytosol)

24. lipid aggregate reaction for biomass (lipid_biomass)
   0.2 acyl - phosphatidylglycerol (total) + 4 diacyl - phosphatidylglycerol (total) + 35 Phosphatidylcholine (total) + 18 Phosphatidylethanolamine (total) + 1.5 Phosphatidylglycerol (total) + 4.25 Phosphatidylinositol (total) + 0.519 holesterol + 14 Sphingomyelin (generic) + 1.5 triacylglycerols (total) => lipid  (cytosol)

25. dgl_prod6
   1 2 Diacyl sn glycerol dihexadec 9 enoyl n C161 => diacyl - phosphatidylglycerol (total)  (cytosol)

26. dgl_prod1
   diacylglycerols (total) => diacyl - phosphatidylglycerol (total)  (cytosol)

27. dgl_prod5
   1 2 Diacyl sn glycerol dihexadecanoyl n C160 => diacyl - phosphatidylglycerol (total)  (cytosol)

28. dgl_prod4
   1 2 Diacyl sn glycerol ditetradec 7 enoyl n C141 => diacyl - phosphatidylglycerol (total)  (cytosol)

29. dgl_prod8
   1 2 Diacyl sn glycerol dioctadec 11 enoyl n C181 => diacyl - phosphatidylglycerol (total)  (cytosol)

30. dgl_prod3
   1 2 Diacyl sn glycerol ditetradecanoyl n C140 => diacyl - phosphatidylglycerol (total)  (cytosol)

31. dgl_prod7
   1 2 Diacyl sn glycerol dioctadecanoyl n C180 => diacyl - phosphatidylglycerol (total)  (cytosol)

32. L-Phenylalanine:2-oxoglutarate aminotransferase, chloroplast (POAThc)
   L-Glutamate + Phenylpyruvate => 2-Oxoglutarate + L-Phenylalanine  (cytosol)
   Genes: A8A55_0201-t41_1-p1

33. Aspartate aminotransferase, glutamate forming (AATGc)
   3-Sulfino-L-alanine + 2-Oxoglutarate => 3-Sulfinopyruvate + L-Glutamate  (cytosol)
   Genes: A8A55_0201-t41_1-p1

34. Aspartate aminotransferase, cysteine forming (CYSATmc)
   L-Glutamate + Mercaptopyruvate => 2-Oxoglutarate + L-Cysteine  (cytosol)
   Genes: A8A55_0201-t41_1-p1

35. Aspartate aminotransferase, glutamate forming, mitochondria (AATGmc)
   3-Sulfino-L-alanine + 2-Oxoglutarate => 3-Sulfinopyruvate + L-Glutamate  (cytosol)
   Genes: A8A55_0201-t41_1-p1

36. Aspartate aminotransferase, cysteine forming, mitochondria (CYSATc)
   L-Glutamate + Mercaptopyruvate => 2-Oxoglutarate + L-Cysteine  (cytosol)
   Genes: A8A55_0201-t41_1-p1

37. generic_biomass
   0.1364 L-Alanine + 0.1349 L-Arginine + 0.6245 L-Asparagine + 0.2994 L-Aspartate + 60.01 ATP + 0.0674 L-Cysteine + 0.1353 L-Glutamine + 0.3505 L-Glutamate + 0.1827 Glycine + 0.1063 L-Histidine + 0.3566 L-Isoleucine + 0.3405 L-Leucine + 0.5124 L-Lysine + 0.1019 L-Methionine + 0.1823 L-Phenylalanine + 0.1085 L-Proline + 0.3055 L-Serine + 0.2045 L-Threonine + 0.02095 L-Tryptophan + 0.1379 L-Tyrosine + 0.203 L-Valine => 59.81 ADP + biomass + 59.81 H+ + 59.806 Phosphate  (cytosol)

Genes: A8A55_0301-t41_1-p1, A8A55_1064-t41_1-p1, A8A55_0693-t41_1-p1, A8A55_0181-t41_1-p1, A8A55_0483-t41_1-p1, A8A55_0025-t41_1-p1, A8A55_0453-t41_1-p1, A8A55_1411-t41_1-p1, A8A55_0333-t41_1-p1, A8A55_1990-t41_1-p1, A8A55_1437-t41_1-p1, A8A55_2666-t41_1-p1, A8A55_3012-t41_1-p1, A8A55_0201-t41_1-p1, A8A55_1688-t41_1-p1, A8A55_1555-t41_1-p1, A8A55_1489-t41_1-p1